Entner-Doudoroff pathway II (non-phosphorylative) in Betaproteobacteria bacterium
Subsystem of Betaproteobacteria_bacterium (AuReMe/HoloInteract), a genome-scale metabolic model of Betaproteobacteria bacterium. It holds 6 reactions and 10 genes.

- D-glycerate + ATP → H+ + 2-phospho-D-glycerate + ADP in the cytosol. glycerate kinase, encoded by IPN24_19610.
- 2-phospho-D-glycerate ⇌ phosphoenolpyruvate + H2O in the cytosol. phosphopyruvate hydratase, encoded by (IPN24_10530) or (IPN24_14175).
- H+ + phosphoenolpyruvate + ADP → pyruvate + ATP in the cytosol. pyruvate kinase, encoded by (IPN24_08910) or (IPN24_17190).
- pyruvate + coenzyme A + 2 an oxidized ferredoxin [iron-sulfur] cluster ⇌ acetyl-CoA + CO2 + 2 a reduced ferredoxin [iron-sulfur] cluster + H+ in the cytosol. pyruvate ferredoxin oxidoreductase, encoded by (IPN24_20455) or (IPN24_20450).
- D-glucopyranose + NADP+ → D-glucono-1,5-lactone + NADPH + H+ in the cytosol. glucose 1-dehydrogenase, encoded by (IPN24_00475) or (IPN24_10095) or (IPN24_07690).
- D-glucono-1,5-lactone + H2O → H+ + D-gluconate in the cytosol. D-Glucono-1,5-lactone lactonohydrolase, no gene assigned.

Genes: IPN24_10530, IPN24_14175, IPN24_19610, IPN24_00475, IPN24_10095, IPN24_07690, IPN24_08910, IPN24_17190, IPN24_20455, IPN24_20450